One subsystem of 2014_06_26_model (marichards/methanococcus), a genome-scale metabolic model of an organism or community that the file does not name: 9 reactions and 6 genes.
The model file names no subsystems; reactions are grouped by the subsystem or pathway that their identifiers have in BiGG, VMH, KEGG or MetaCyc, so a group may be only a fragment of its pathway.

- NADP + L-Aspartate → 2 H + NADPH + Iminoaspartate in the cytosol. L-aspartate:NADP+ oxidoreductase (deaminating) (EC 1.4.1.21), encoded by mmp0737.
- Iminoaspartate + Glycerone-phosphate → H + 2 H2O + Phosphate + Quinolinate in the cytosol. quinolinate synthase (EC 2.5.1.72), encoded by mmp1242.
- 2 H + Quinolinate + PRPP → CO2 + PPi + Nicotinate_ribonucleotide in the cytosol. Nicotinate-nucleotide:pyrophosphate phosphoribosyltransferase (EC 2.4.2.19), encoded by mmp0877.
- ATP + Nicotinate_ribonucleotide → PPi + Deamido-NAD in the cytosol. ATP:nicotinamide-nucleotide adenylyltransferase (EC 2.7.7.1, 2.7.7.18), no gene assigned.
- ATP + NH3 + Deamido-NAD → NAD + PPi + AMP in the cytosol. Deamino-NAD+:ammonia ligase (AMP-forming) (EC 6.3.1.5, 6.3.5.1), encoded by mmp1349.
- NAD + L-Aspartate → 2 H + NADH + Iminoaspartate in the cytosol. L-aspartate:NAD+ oxidoreductase (deaminating) (EC 1.4.1.21), encoded by mmp0737.
- ATP + Nicotinamide_ribonucleotide ⇌ NAD + PPi in the cytosol. ATP:nicotinamide-nucleotide adenylyltransferase (EC 2.7.7.1, 2.7.7.18), encoded by mmp1578.
- NAD + ATP ⇌ NADP + ADP in the cytosol. ATP:NAD+ 2'-phosphotransferase (EC 2.7.1.23), encoded by mmp1489.
- H + Niacin + PRPP → PPi + Nicotinate_ribonucleotide in the cytosol. Nicotinate D-ribonucleotide:pyrophosphate phosphoribosyltransferase (EC 2.4.2.11), no gene assigned.

Subsystem: Nicotinate and nicotinamide metabolism